Cardiolipin Biosynthesis CL(14:1(9Z)/15:0/18:3(9Z,12Z,15Z)/22:1(13Z)) (SMP0097187, PW098210)

Organism: Drosophila melanogaster
Category: Metabolite Pathway / Metabolic

Description:
Cardiolipin (CL) is an important component of the inner mitochondrial membrane where it constitutes about 20% of the total lipid composition. It is essential for the optimal function of numerous enzymes that are involved in mitochondrial energy metabolism (Wikipedia). Cardiolipin biosynthesis occurs mainly in the mitochondria, but there also exists an alternative synthesis route for CDP-diacylglycerol that takes place in the endoplasmic reticulum. This second route may supplement this pathway. All membrane-localized enzymes are coloured dark green in the image. First, dihydroxyacetone phosphate (or glycerone phosphate) from glycolysis is used by the cytosolic enzyme glycerol-3-phosphate dehydrogenase [NAD(+)] to synthesize sn-glycerol 3-phosphate. Second, the mitochondrial outer membrane enzyme glycerol-3-phosphate acyltransferase esterifies an acyl-group to the sn-1 position of sn-glycerol 3-phosphate to form 1-acyl-sn-glycerol 3-phosphate (lysophosphatidic acid or LPA). Third, the enzyme 1-acyl-sn-glycerol-3-phosphate acyltransferase converts LPA into phosphatidic acid (PA or 1,2-diacyl-sn-glycerol 3-phosphate) by esterifying an acyl-group to the sn-2 position of the glycerol backbone. PA is then transferred to the inner mitochondrial membrane to continue cardiolipin synthesis. Fourth, magnesium-dependent phosphatidate cytidylyltransferase catalyzes the conversion of PA into CDP-diacylglycerol. Fifth, CDP-diacylglycerol--glycerol-3-phosphate 3-phosphatidyltransferase synthesizes phosphatidylglycerophosphate (PGP). Sixth, phosphatidylglycerophosphatase and protein-tyrosine phosphatase dephosphorylates PGP to form phosphatidylglycerol (PG). Last, cardiolipin synthase catalyzes the synthesis of cardiolipin by transferring a phosphatidyl group from a second CDP-diacylglycerol to PG. It requires a divalent metal cation cofactor.

Proteins:
Phosphatidate cytidylyltransferase (CdsA-RA, B6IDT4); BcDNA.GH07066 (mino, Q9Y137); 1-acyl-sn-glycerol-3-phosphate acyltransferase (Agpat1, Q9VYJ4); Glycerol-3-phosphate dehydrogenase [NAD(+)], cytoplasmic (Gpdh, Q9VML0); CDP-diacylglycerol--glycerol-3-phosphate 3-phosphatidyltransferase (PL D, Q9VE36); Phosphatidylglycerophosphatase and protein-tyrosine phosphatase 1 (PTPMT1, Q9VCI6); Probable cardiolipin synthase (CMP-forming) (CLS, Q9VBN4)

Metabolites:
CDP-DG(14:1(9Z)/15:0); CDP-DG(18:3(9Z,12Z,15Z)/22:1(13Z)); CL(14:1(9Z)/15:0/18:3(9Z,12Z,15Z)/22:1(13Z)); Coenzyme A; Cytidine monophosphate; Cytidine triphosphate; Dihydroxyacetone phosphate; Glycerol 3-phosphate; Hydrogen Ion; LPA(14:1(9Z)/0:0); Myristoleoyl-CoA; NAD; NADH; PA(14:1(9Z)/15:0); PG(14:1(9Z)/15:0); PGP(14:1(9Z)/15:0); Pentadecanoyl-CoA; Phosphate; Pyrophosphate; Water

Reactions and transport:
1. NADH + Dihydroxyacetone phosphate + Hydrogen Ion => NAD + Glycerol 3-phosphate; enzyme: Glycerol-3-phosphate dehydrogenase [NAD(+)], cytoplasmic (Gpdh)
2. Myristoleoyl-CoA + Glycerol 3-phosphate => Coenzyme A + LPA(14:1(9Z)/0:0); enzyme: BcDNA.GH07066 (mino)
3. Pentadecanoyl-CoA + LPA(14:1(9Z)/0:0) => Coenzyme A + PA(14:1(9Z)/15:0); enzyme: 1-acyl-sn-glycerol-3-phosphate acyltransferase (Agpat1)
4. Transport: PA(14:1(9Z)/15:0) [Mitochondrial Outer Membrane] => PA(14:1(9Z)/15:0) [Mitochondrial Inner Membrane]
5. Cytidine triphosphate + PA(14:1(9Z)/15:0) => CDP-DG(14:1(9Z)/15:0) + Pyrophosphate; enzyme: Phosphatidate cytidylyltransferase (CdsA-RA); EC 2.7.7.41
6. CDP-DG(14:1(9Z)/15:0) + Glycerol 3-phosphate => Cytidine monophosphate + PGP(14:1(9Z)/15:0); enzyme: CDP-diacylglycerol--glycerol-3-phosphate 3-phosphatidyltransferase (PL D); EC 2.7.8.5
7. Water + PGP(14:1(9Z)/15:0) => PG(14:1(9Z)/15:0) + Phosphate; enzyme: Phosphatidylglycerophosphatase and protein-tyrosine phosphatase 1 (PTPMT1)
8. CDP-DG(18:3(9Z,12Z,15Z)/22:1(13Z)) + PG(14:1(9Z)/15:0) => Cytidine monophosphate + CL(14:1(9Z)/15:0/18:3(9Z,12Z,15Z)/22:1(13Z)); enzyme: Probable cardiolipin synthase (CMP-forming) (CLS)

Linked pathways:
Glycolysis via Dihydroxyacetone phosphate

References:
PMID 21676256, PMID 22409430, PMID 21985965, PMID 10731132, PMID 12537568, PMID 12537572